AGORA2 Salmonella enterica subsp enterica serovar Agona str 66 F 99: Tyrosine metabolism
Organism: Salmonella enterica subsp enterica serovar Agona str 66 F 99
20 reactions and 29 genes.

reaction | equation | compartment | EC | gene rule | PMID
34DHOXPEGOX: 3, 4-Dihydroxyphenylethyleneglycol:NAD+ Oxidoreductase | 3,4-Dihydroxymandelaldehyde + H+ + NADH <=> 3,4-Dihydroxyphenylethyleneglycol + NAD+ | cytosol | 1.1.1.1 | SA66_RS20760 or SA66_RS07905 or SA66_RS15530 or WP_000864936.1 or WP_000152567.1 | -
3HPHACOX: 3-Hydroxyphenylacetate,NADH:oxygen oxidoreductase (3-hydroxylating) | 3-Hydroxyphenylacetate + H+ + NADH + O2 => (3,4-dihydroxyphenyl)acetate + H2O + NAD+ | cytosol | 1.14.13.3 | SA66_RS22870 | -
DHPDO: 3,4-dihydroxyphenylacetate 2,3-dioxygenase | (3,4-dihydroxyphenyl)acetate + O2 => 5-Carboxymethyl-2-hydroxymuconate semialdehyde + H+ | cytosol | 1.13.11.15 | (WP_000516978.1 or SA66_RS22890) or (SA66_RS22890 or WP_000516978.1) | -
4C2HM6SADH: 4 carboxy 2 hydroxymuconate 6 semialdehyde dehydrogenase | 5-Carboxymethyl-2-hydroxymuconate semialdehyde + H2O + NAD+ => 5-Carboxymethyl-2-hydroxymuconate + 2 H+ + NADH | cytosol | 1.1.1.312 | WP_000723524.1 or SA66_RS22885 | -
5CM2HMUDI: 5 carboxymethyl 2 hydroxymuconate delta isomerase | 5-Carboxymethyl-2-hydroxymuconate <=> 5-Carboxy-2-oxohept-3-enedioate | cytosol | 5.3.3.10 | SA66_RS22895 | -
5C2O3EDDC: 5 carboxy 2 oxohept 3 enedioate decarboxylation | 5-Carboxy-2-oxohept-3-enedioate + H+ => 2-Hydroxyhepta-2-4-dienedioate + CO2 | cytosol | 4.1.1.68 | SA66_RS22880 | -
HHDDI: 2-hydroxyhepta-2,4-diene-1,7-dioate isomerase | 2-Hydroxyhepta-2-4-dienedioate <=> 2-Oxohept-3-ene-1,7-dioate | cytosol | 4.1.1.68 | SA66_RS22880 or WP_000679210.1 | -
OHEDH: 2-oxo-hept-3-ene-1,7-dioate hydratase | 2-Oxohept-3-ene-1,7-dioate + H2O => 2,4-Dihydroxyhept-2-enedioate | cytosol | 4.2.1.- | SA66_RS22900 or WP_000884794.1 | -
DHEDAA: 2,4-dihydroxyhept-2-ene-1,7-dioic acid aldolase | 2,4-Dihydroxyhept-2-enedioate => Pyruvate + Succinic semialdehyde | cytosol | 4.1.2.52 | SA66_RS22905 | -
GNSTOR: Gentisate:oxygen 1,2-oxidoreductase (decyclizing) | 2,5-dihydroxybenzoate + O2 <=> H+ + Maleylpyruvate | cytosol | - | WP_001289857.1 or SA66_RS13415 | -
MPTI: 3-Maleylpyruvate cis-trans-isomerase | Maleylpyruvate <=> 3-Fumarylpyruvate | cytosol | - | WP_000861341.1 or WP_000969432.1 | -
L_AROND: Arogenate dehydrogenase (NAD+) | L-Arogenate + NAD+ <=> CO2 + NADH + L-tyrosine | cytosol | 1.3.1.43 | 1265634.3.290_10_23.peg | -
2IMZS: 2-iminoacetate synthase | S-Adenosyl-L-methionine + NADPH + L-tyrosine <=> 5-Deoxyadenosine + H+ + Iminoglycine + L-methionine + NADP+ + p-Cresol | cytosol | - | 1265634.3.3919.peg | -
TYRTA: Tyrosine Transaminase | 2-Oxoglutarate + L-tyrosine <=> 3-(4-hydroxyphenyl)pyruvate + L-glutamate | cytosol | 2.6.1.1, 2.6.1.5, 2.6.1.57, 2.6.1.9 | 1265634.3.1214_16.peg or 1265634.3.2279_21.peg or 1265634.3.2643_20.peg | -
34HPPORdc: 4-Hydroxyphenylpyruvate:oxygen oxidoreductase (decarboxylating) | 2 3-(4-hydroxyphenyl)pyruvate + O2 => 2 4-hydroxyphenylacetate + 2 CO2 | cytosol | - | WP_000815324.1 | -
4HP34DHPD: 4-hydroxyphenylacetate,nadh[c]:oxygen oxidoreductase (3-hydroxylating) | 4-hydroxyphenylacetate + H+ + NADH + O2 => (3,4-dihydroxyphenyl)acetate + H2O + NAD+ | cytosol | 1.14.13.3 | SA66_RS22870 | -
PPND: prephenate dehydrogenase | NAD+ + Prephenate => 3-(4-hydroxyphenyl)pyruvate + CO2 + NADH | cytosol | 1.3.1.12 | 1265634.3.290_10_23.peg | -
PPND2: PrephenateNADP+ oxidoreductase(decarboxylating) | NADP+ + Prephenate => 3-(4-hydroxyphenyl)pyruvate + CO2 + NADPH | cytosol | 1.3.1.13 | SA66_RS01755 | -
PTPT: ATP:[protein]-L-tyrosine O-phosphotransferase (receptor-type) | ATP + H+ + Protein tyrosine <=> Protein Tyrosine Phosphate + ADP | cytosol | - | WP_001145339.1 | -
RE2124C: Catechol O-Methyltransferase | S-Adenosyl-L-methionine + Tyramine => N-methyltyraminium + S-Adenosyl-L-homocysteine + H+ | cytosol | 2.1.1.6 | SA66_RS12615 | -